Shewanella_baltica_S15_bc12__testmultiplegenomes_RAST_fbamodel_SEED_model (TheMEMOLab/SalmonMicrobialGenomeAtlas_SMGA): Propanoate metabolism
Organism: Shewanella baltica
9 reactions and 12 genes.
The model file names no subsystems; reactions are grouped by the subsystem or pathway that their identifiers have in BiGG, VMH, KEGG or MetaCyc, so a group may be only a fragment of its pathway.

1. propanoyl CoA formate C propanoyltransferase (rxn04794_c0), EC 2.3.1.-, 2.3.1.54
   CoA + 2-Oxobutyrate <=> Formate + Propionyl-CoA  (cytosol_0)
   Genes: Shewanella_baltica_S15_bc12__testmultiplegenomes.RAST.CDS.2778

2. propanoyl CoA phosphate propanoyltransferase (rxn00670_c0), EC 2.3.1.-, 2.3.1.222, 2.3.1.8
   Phosphate + Propionyl-CoA <=> CoA + Propionyl phosphate  (cytosol_0)
   Genes: Shewanella_baltica_S15_bc12__testmultiplegenomes.RAST.CDS.2783 or Shewanella_baltica_S15_bc12__testmultiplegenomes.RAST.CDS.2782

3. propanoyl CoA oxaloacetate C propanoyltransferase thioester hydrolysing 1 carboxyethyl forming (rxn00679_c0), EC 2.3.3.5, 4.1.3.31
   H2O + Oxaloacetate + Propionyl-CoA => CoA + H+ + 2-Methylcitrate  (cytosol_0)
   Genes: Shewanella_baltica_S15_bc12__testmultiplegenomes.RAST.CDS.319

4. glycerone phosphate phosphate lyase methylglyoxal forming (rxn00748_c0), EC 4.2.3.3
   Glycerone-phosphate => Phosphate + 2-Oxopropanal  (cytosol_0)
   Genes: Shewanella_baltica_S15_bc12__testmultiplegenomes.RAST.CDS.1435

5. aldose reductase (methylglyoxal) (rxn01832_c0), EC 1.1.1.-
   NADPH + H+ + 2-Oxopropanal <=> NADP + Acetol  (cytosol_0)
   Genes: Shewanella_baltica_S15_bc12__testmultiplegenomes.RAST.CDS.4392

6. 2S 3R 3 hydroxybutane 1 2 3 tricarboxylate pyruvate lyase succinate forming (rxn00289_c0), EC 4.1.3.30
   Methylisocitrate <=> Pyruvate + Succinate  (cytosol_0)
   Genes: Shewanella_baltica_S15_bc12__testmultiplegenomes.RAST.CDS.321

7. Propionyladenylate CoA propionyltransferase (rxn00675_c0), EC 6.2.1.1, 6.2.1.17
   CoA + Propionyladenylate => AMP + H+ + Propionyl-CoA  (cytosol_0)
   Genes: Shewanella_baltica_S15_bc12__testmultiplegenomes.RAST.CDS.1855

8. (2S,3R)-3-Hydroxybutane-1,2,3-tricarboxylate hydro-lyase (rxn03061_c0), EC 4.2.1.99
   Methylisocitrate <=> H2O + cis-2-Methylaconitate  (cytosol_0)
   Genes: Shewanella_baltica_S15_bc12__testmultiplegenomes.RAST.CDS.432

9. Propane-1,3-diol:NAD+ 1-oxidoreductase (rxn01710_c0), EC 1.1.1.1, 1.1.1.202
   NADH + H+ + Propanal <=> NAD + Optal  (cytosol_0)
   Genes: Shewanella_baltica_S15_bc12__testmultiplegenomes.RAST.CDS.2032 or Shewanella_baltica_S15_bc12__testmultiplegenomes.RAST.CDS.3221 or Shewanella_baltica_S15_bc12__testmultiplegenomes.RAST.CDS.2462

Genes: Shewanella_baltica_S15_bc12__testmultiplegenomes.RAST.CDS.2778, Shewanella_baltica_S15_bc12__testmultiplegenomes.RAST.CDS.1435, Shewanella_baltica_S15_bc12__testmultiplegenomes.RAST.CDS.2783, Shewanella_baltica_S15_bc12__testmultiplegenomes.RAST.CDS.2782, Shewanella_baltica_S15_bc12__testmultiplegenomes.RAST.CDS.319, Shewanella_baltica_S15_bc12__testmultiplegenomes.RAST.CDS.321, Shewanella_baltica_S15_bc12__testmultiplegenomes.RAST.CDS.1855, Shewanella_baltica_S15_bc12__testmultiplegenomes.RAST.CDS.432, Shewanella_baltica_S15_bc12__testmultiplegenomes.RAST.CDS.4392, Shewanella_baltica_S15_bc12__testmultiplegenomes.RAST.CDS.2032, Shewanella_baltica_S15_bc12__testmultiplegenomes.RAST.CDS.3221, Shewanella_baltica_S15_bc12__testmultiplegenomes.RAST.CDS.2462